One subsystem of AGORA2 Salmonella enterica subsp enterica serovar Paratyphi C strain, a genome-scale metabolic model of Salmonella enterica subsp enterica serovar Paratyphi C strain, version 2.01: 8 reactions and 21 genes.

1. N-acetylglutamate synthase, EC 2.3.1.1
   Acetyl-CoA + L-glutamate → N-acetyl-L-glutamate(2-) + CoA + H+  (cytosol)
   Genes: 476213.4.3114_1.peg

2. Acetylornithine deacetylase, reversible, EC 3.5.1.14, 3.5.1.16
   N(2)-acetyl-L-ornithine + H2O ⇌ Acetate + Ornithine  (cytosol)
   Genes: 476213.4.2500_10.peg or 476213.4.2899.peg or 476213.4.3592.peg

3. Glycine Amidinotransferase, Cytosolic, EC 2.1.4.1
   L-arginine + Glycine ⇌ guanidinoacetic acid + Ornithine  (cytosol)
   Genes: SPC_RS05865 or SPC_RS21005 or WP_000130175.1 or WP_001072436.1 or SPC_RS00035

4. ornithine carbamoyltransferase, EC 2.1.3.3
   Carbamoyl phosphate + Ornithine ⇌ L-citrulline + H+ + phosphate  (cytosol)
   Genes: 476213.4.4632_21.peg or 476213.4.4636_21.peg

5. Ornithine Decarboxylase, EC 4.1.1.17
   H+ + Ornithine → CO2 + Putrescine  (cytosol)
   Genes: (SPC_RS03525 or WP_001292405.1 or WP_000839723.1 or SPC_RS15810) or (WP_000056579.1 or SPC_RS15295 or SPC_RS06755 or WP_000132316.1)

6. Spermidine Synthase, EC 2.5.1.16
   S-Adenosylmethioninamine + Putrescine → 5-Methylthioadenosine + H+ + Spermidine  (cytosol)
   Genes: SPC_RS00850

7. N-acetyl-g-glutamyl-phosphate reductase, EC 1.2.1.38
   2-acetamido-5-oxopentanoate + NADP+ + phosphate ⇌ N-acetyl-L-gamma-glutamyl phosphate(3-) + H+ + NADPH  (cytosol)
   Genes: 476213.4.4293.peg

8. L-Glutamate 5-Semialdehyde Dehydratase (Spontaneous)
   L-Glutamate 5-semialdehyde → 1-Pyrroline-5-carboxylate + H2O + H+  (cytosol)

Subsystem: Urea cycle